One subsystem of 1423763.3 (emmamglass/ProbioticsAndWomensHealth), a genome-scale metabolic model of Lactobacillus kalixensis DSM 16043: 55 reactions and 44 genes.
The model file names no subsystems; reactions are grouped by the subsystem or pathway that their identifiers have in BiGG, VMH, KEGG or MetaCyc, so a group may be only a fragment of its pathway.
The model names genes by KEGG entries, such as bpb:bpr_I2540. These are probably homologs, not this organism's own genes.

1. CARBPSYN-RXN, EC 6.3.5.5
   H2O + 2 ATP + L-Glutamine + H2CO3 -> Carbamoylphosphate + 2 ADP + Phosphate + L-Glutamate + 2 H+  (cytosol)
   Genes: bpb:bpr_I2540 or haxi:HAALTHF_04080n or lai:LAC30SC_07690 or lamy:B1745_02540 or lamy:B1745_03530 or lamy:B1745_03535

2. ASPCARBTRANS-RXN, EC 2.1.3.2
   L-Aspartate + Carbamoylphosphate -> Phosphate + H+ + N-Carbamoyl-L-aspartate  (cytosol)
   Genes: lamy:B1745_02525

3. Dihydroorotase, EC 3.5.2.3
   N-Carbamoyl-L-aspartate + H+ <-> S-Dihydroorotate + H2O  (cytosol)
   Genes: lamy:B1745_02530

4. Dihydroorotate Dehydrogenase (Ambiguous), EC 1.3.3.1, 1.3.98.1
   O2 + S-Dihydroorotate -> Orotate + H2O2  (cytosol)
   Genes: lam:LA2_07985

5. OPRT, EC 2.4.2.10
   PPi + H+ + Orotidylic acid <-> PRPP + Orotate  (cytosol)
   Genes: lcr:LCRIS_01376

6. UMP diphosphorylase, EC 2.4.2.9
   Uracil + PRPP -> UMP + PPi + H+  (cytosol)
   Genes: lcr:LCRIS_00764 or lhr:R0052_08995 or lcr:LCRIS_01373

7. Rxnqt-4150, EC 3.1.3.5
   H2O + UMP -> Uridine + Phosphate  (cytosol)
   Genes: fpla:A4U99_16375 or bana:BARAN1_0251 or baci:B1NLA3E_18730 or ibu:IB211_02953c

8. ITP:uridine 5'-phosphotransferase, EC 2.7.1.48
   ITP + Uridine <-> IDP + H+ + UMP  (cytosol)
   Genes: lamy:B1745_05205

9. ITP:cytidine 5'-phosphotransferase, EC 2.7.1.48
   ITP + Cytidine <-> CMP + H+ + IDP  (cytosol)
   Genes: lamy:B1745_05205

10. Ump Kinase, EC 2.7.4.14, 2.7.4.22, 2.7.4.4
   ATP + H+ + UMP <-> ADP + UDP  (cytosol)
   Genes: lamy:B1745_02925 or lam:LA2_05035

11. dUTP:uridine 5'-phosphotransferase, EC 2.7.1.48
   Uridine + dUTP <-> H+ + UMP + dUDP  (cytosol)
   Genes: lamy:B1745_05205

12. dGTP:uridine 5'-phosphotransferase, EC 2.7.1.48
   dGTP + Uridine <-> H+ + UMP + dGDP  (cytosol)
   Genes: lamy:B1745_05205

13. GTP:uridine 5'-phosphotransferase, EC 2.7.1.48
   GTP + Uridine <-> GDP + H+ + UMP  (cytosol)
   Genes: lamy:B1745_05205

14. UTP:uridine 5'-phosphotransferase, EC 2.7.1.48
   UTP + Uridine <-> UDP + H+ + UMP  (cytosol)
   Genes: lamy:B1745_05205

15. dCTP:uridine 5'-phosphotransferase, EC 2.7.1.48
   Uridine + dCTP <-> H+ + UMP + dCDP  (cytosol)
   Genes: lamy:B1745_05205

16. dTTP:uridine 5'-phosphotransferase, EC 2.7.1.48
   Uridine + TTP <-> H+ + UMP + dTDP  (cytosol)
   Genes: lamy:B1745_05205

17. ATP:uridine 5'-phosphotransferase, EC 2.7.1.48
   ATP + Uridine <-> ADP + H+ + UMP  (cytosol)
   Genes: lamy:B1745_05205

18. dATP:uridine 5'-phosphotransferase, EC 2.7.1.48
   dATP + Uridine <-> H+ + UMP + dADP  (cytosol)
   Genes: lamy:B1745_05205

19. dATP:cytidine 5'-phosphotransferase, EC 2.7.1.48
   dATP + Cytidine <-> CMP + H+ + dADP  (cytosol)
   Genes: lamy:B1745_05205

20. Thymidylate Kinase, EC 2.7.4.12, 2.7.4.13, 2.7.4.9
   ATP + H+ + dTMP <-> dTDP + ADP  (cytosol)
   Genes: lamy:B1745_01680

21. dTTP:cytidine 5'-phosphotransferase, EC 2.7.1.48
   TTP + Cytidine <-> CMP + H+ + dTDP  (cytosol)
   Genes: lamy:B1745_05205

22. 2'-Deoxycytidine diphosphate:oxidized-thioredoxin 2'-oxidoreductase, EC 1.17.4.1
   CDP + trdrd <-> dCDP + H2O + trdox  (cytosol)
   Genes: lke:WANG_1311 or jpo:G7058_09485

23. dCDP nucleotidohydrolase, EC 3.6.1.12, 3.6.1.6
   H2O + dCDP -> Phosphate + 2 H+ + dCMP  (cytosol)
   Genes: tgr:Tgr7_0591 or chae:CH06BL_25240

24. 5'-Nucleotidase (Dcmp), EC 3.1.3.-, 3.1.3.5
   dCMP + H2O -> Deoxycytidine + Phosphate  (cytosol)
   Genes: fpla:A4U99_16375 or bana:BARAN1_0251 or paef:R50345_09665 or baci:B1NLA3E_18730 or ibu:IB211_02953c

25. Dcmp Aminohydrolase, EC 3.5.4.12
   H2O + H+ + dCMP <-> NH3 + dUMP  (cytosol)
   Genes: lac:LBA0210

26. 5,10-Methylenetetrahydrofolate:dUMP C-methyltransferase, EC 2.1.1.45
   5-10-Methylenetetrahydrofolate + dUMP -> dTMP + Dihydrofolate  (cytosol)
   Genes: lay:LAB52_04475

27. 5'-nucleotidase (dTMP), EC 3.1.3.35, 3.1.3.5
   H2O + dTMP -> Thymidine + Phosphate  (cytosol)
   Genes: fpla:A4U99_16375 or bana:BARAN1_0251 or paef:R50345_09665 or baci:B1NLA3E_18730 or ibu:IB211_02953c

28. ATP:thymidine 5'-phosphotransferase, EC 2.7.1.21
   Thymidine + ATP <-> dTMP + ADP + H+  (cytosol)
   Genes: ljf:FI9785_1279

29. 5'-Nucleotidase (Dump), EC 3.1.3.5
   H2O + dUMP -> Deoxyuridine + Phosphate  (cytosol)
   Genes: fpla:A4U99_16375 or bana:BARAN1_0251 or paef:R50345_09665 or baci:B1NLA3E_18730 or ibu:IB211_02953c

30. ATP:deoxyuridine 5'-phosphotransferase, EC 2.7.1.21
   ATP + Deoxyuridine <-> ADP + H+ + dUMP  (cytosol)
   Genes: ljf:FI9785_1279

31. ATP:dUMP phosphotransferase, EC 2.7.4.4, 2.7.4.9
   ATP + H+ + dUMP <-> ADP + dUDP  (cytosol)
   Genes: lamy:B1745_01680

32. 2'-Deoxyuridine 5'-diphosphate:oxidized-thioredoxin, EC 1.17.4.1
   UDP + trdrd <-> dUDP + H2O + trdox  (cytosol)
   Genes: lke:WANG_1311 or jpo:G7058_09485

33. dUTP:cytidine 5'-phosphotransferase, EC 2.7.1.48
   dUTP + Cytidine <-> CMP + H+ + dUDP  (cytosol)
   Genes: lamy:B1745_05205

34. Thioredoxin Reductase (Nadph), EC 1.6.4.5, 1.8.1.9
   trdox + NADPH + H+ <-> trdrd + NADP  (cytosol)
   Genes: peg:E5R92_02920 or lamy:B1745_04735 or eao:BD94_2274 or goq:ACH46_10195 or bprs:CK3_07190

35. Cytidylate Kinase, EC 2.7.4.14, 2.7.4.25
   ATP + H+ + dCMP <-> ADP + dCDP  (cytosol)
   Genes: lam:LA2_05035

36. dCTP:cytidine 5'-phosphotransferase, EC 2.7.1.48
   dCTP + Cytidine <-> CMP + H+ + dCDP  (cytosol)
   Genes: lamy:B1745_05205

37. dGTP:cytidine 5'-phosphotransferase, EC 2.7.1.48
   dGTP + Cytidine <-> CMP + H+ + dGDP  (cytosol)
   Genes: lamy:B1745_05205

38. Cytidine-5'-Monophosphate Phosphohydrolase, EC 3.1.3.5, 3.1.3.91
   CMP + H2O -> Cytidine + Phosphate  (cytosol)
   Genes: fpla:A4U99_16375 or bana:BARAN1_0251 or baci:B1NLA3E_18730 or ibu:IB211_02953c

39. UTP:cytidine 5'-phosphotransferase, EC 2.7.1.48
   UTP + Cytidine <-> UDP + CMP + H+  (cytosol)
   Genes: lamy:B1745_05205

40. ATP:cytidine 5'-phosphotransferase, EC 2.7.1.-, 2.7.1.213, 2.7.1.48
   ATP + Cytidine <-> ADP + CMP + H+  (cytosol)
   Genes: lamy:B1745_05205

41. GTP:cytidine 5'-phosphotransferase, EC 2.7.1.-, 2.7.1.48
   GTP + Cytidine <-> GDP + CMP + H+  (cytosol)
   Genes: lamy:B1745_05205

42. P1,P4-Bis(5'-Uridyl)-Tetraphosphate Uridylohydrolase, EC 3.6.1.17
   UppppU + H2O -> UTP + H+ + UMP  (cytosol)
   Genes: lamy:B1745_02815 or lac:LBA0465

43. CTP synthase, EC 6.3.4.2
   H2O + ATP + L-Glutamine + UTP -> ADP + Phosphate + L-Glutamate + CTP + 2 H+  (cytosol)
   Genes: lke:WANG_1854 or hhm:BN341_18130

44. Utp:Ammonia Ligase (Adp-Forming), EC 6.3.4.2
   ATP + NH3 + UTP -> ADP + Phosphate + CTP + 2 H+  (cytosol)
   Genes: lke:WANG_1854 or hhm:BN341_18130

45. 2',3'-Cyclic UMP 3'-nucleotidohydrolase, EC 3.1.4.16
   2',3'-Cyclic UMP + H2O <-> 3'-UMP + H+  (cytosol)
   Genes: lamy:B1745_03770

46. 3'-nucleotidase (3'-UMP), EC 3.1.3.6
   H2O + 3'-UMP -> Phosphate + Uridine  (cytosol)
   Genes: lamy:B1745_03770

47. 2',3'-Cyclic CMP 3'-nucleotidohydrolase, EC 3.1.4.16
   2',3'-Cyclic CMP + H2O <-> 3'-CMP + H+  (cytosol)
   Genes: lamy:B1745_03770

48. 3'-nucleotidase (3'-cMP), EC 3.1.3.6
   H2O + 3'-CMP -> Phosphate + Cytidine  (cytosol)
   Genes: lamy:B1745_03770

49. dCTP nucleotidohydrolase, EC 3.6.1.12, 3.6.1.65, 3.6.1.9
   dCTP + H2O -> PPi + 2 H+ + dCMP  (cytosol)
   Genes: tgr:Tgr7_0591 or chae:CH06BL_25240

50. Dutp Pyrophosphatase, EC 3.6.1.19, 3.6.1.23
   dUTP + H2O -> PPi + 2 H+ + dUMP  (cytosol)
   Genes: lam:LA2_01785 or lamy:B1745_01880

51. ODCase, EC 4.1.1.23
   Orotidylic acid + H+ -> CO2 + UMP  (cytosol)
   Genes: lae:LBAT_0592

52. Cytidylate Kinase, EC 2.7.4.14, 2.7.4.25
   ATP + CMP + H+ <-> ADP + CDP  (cytosol)
   Genes: lam:LA2_05035

53. 5-Methylcytosine aminohydrolase, EC 3.5.4.1
   5-Methylcytosine + H2O + H+ <-> Thymine + NH3  (cytosol)
   Genes: sfa:Sfla_2548

54. Cytosine aminohydrolase, EC 3.5.4.1
   Cytosine + H2O + H+ -> NH3 + Uracil  (cytosol)
   Genes: sfa:Sfla_2548

55. 3-Hydroxypropionate:Nadp+ Oxidoreductase, EC 1.1.1.-, 1.1.1.298
   Hydracrylic acid + NADP <-> 3-Oxopropanoate + NADPH + H+  (cytosol)
   Genes: bhp:BHAMNSH16_09260

Genes: lamy:B1745_02530, lcr:LCRIS_00764, lhr:R0052_08995, lcr:LCRIS_01373, bpb:bpr_I2540, haxi:HAALTHF_04080n, lai:LAC30SC_07690, lamy:B1745_02540, lamy:B1745_03530, lamy:B1745_03535, lay:LAB52_04475, fpla:A4U99_16375, bana:BARAN1_0251, paef:R50345_09665, baci:B1NLA3E_18730, ibu:IB211_02953c, peg:E5R92_02920, lamy:B1745_04735, eao:BD94_2274, goq:ACH46_10195, bprs:CK3_07190, lamy:B1745_02815, lac:LBA0465, lke:WANG_1854, hhm:BN341_18130, lamy:B1745_03770, lke:WANG_1311, jpo:G7058_09485, lam:LA2_07985, lac:LBA0210, ljf:FI9785_1279, tgr:Tgr7_0591, chae:CH06BL_25240, lam:LA2_01785, lamy:B1745_01880, lae:LBAT_0592, lamy:B1745_01680, lamy:B1745_02925, lam:LA2_05035, lamy:B1745_05205, sfa:Sfla_2548, lamy:B1745_02525, bhp:BHAMNSH16_09260, lcr:LCRIS_01376

Subsystem: Pyrimidine metabolism